Histidine metabolism in Escherichia coli DEC1E
Subsystem of AGORA2 Escherichia coli DEC1E, a genome-scale metabolic model of Escherichia coli DEC1E, version 2.01. It holds 16 reactions and 19 genes.

1. ATP phosphoribosyltransferase (ATPPRT), EC 2.4.2.17
   ATP + 5-Phospho-alpha-D-ribose 1-diphosphate -> Diphosphate + 1-(5-Phosphoribosyl)-ATP  (cytosol)
   Genes: 868137.3.2350_1.peg
   MetaNetX MNXR68424

2. phosphoribosyl-ATP pyrophosphatase (PRATPP), EC 3.6.1.31
   H2O + 1-(5-Phosphoribosyl)-ATP -> H+ + Diphosphate + 1-(5-Phosphoribosyl)-AMP  (cytosol)
   Genes: 868137.3.2357_5_4.peg
   MetaNetX MNXR4426

3. phosphoribosyl-AMP cyclohydrolase (PRAMPC), EC 3.5.4.19
   H2O + 1-(5-Phosphoribosyl)-AMP -> 1-(5-Phosphoribosyl)-5-[(5-phosphoribosylamino)methylideneamino]imidazole-4-carboxamide  (cytosol)
   Genes: 868137.3.2357_5_4.peg
   MetaNetX MNXR4424

4. 1-(5-phosphoribosyl)-5-[(5-phosphoribosylamino)methylideneamino)imidazole-4-carboxamide isomerase (PRMICI), EC 5.3.1.16
   1-(5-Phosphoribosyl)-5-[(5-phosphoribosylamino)methylideneamino]imidazole-4-carboxamide <-> 5-[(5-phospho-1-deoxyribulos-1-ylamino)methylideneamino]-1-(5-phosphoribosyl)imidazole-4-carboxamide  (cytosol)
   Genes: 868137.3.2355_6.peg
   MetaNetX MNXR4439

5. Imidazole-glycerol-3-phosphate synthase (IG3PS), EC 2.4.2.-
   L-glutamine + 5-[(5-phospho-1-deoxyribulos-1-ylamino)methylideneamino]-1-(5-phosphoribosyl)imidazole-4-carboxamide -> 5-Amino-1-(5-Phospho-D-ribosyl)imidazole-4-carboxamide + D-erythro-1-(Imidazol-4-yl)glycerol 3-phosphate + L-glutamate + H+  (cytosol)
   Genes: 868137.3.2354_7.peg
   MetaNetX MNXR31741

6. imidazoleglycerol-phosphate dehydratase (IGPDH), EC 4.2.1.19
   D-erythro-1-(Imidazol-4-yl)glycerol 3-phosphate -> H2O + 3-(Imidazol-4-yl)-2-oxopropyl phosphate  (cytosol)
   Genes: 868137.3.2353_11_8.peg
   MetaNetX MNXR3090

7. Histidinol-phosphate aminotransferase (EC 2.6.1.9) (HSTPTr)
   2-Oxoglutarate + L-Histidinol phosphate <-> L-glutamate + 3-(Imidazol-4-yl)-2-oxopropyl phosphate  (cytosol)
   Genes: 868137.3.2352_9.peg
   MetaNetX MNXR31722

8. formimidoylglutamase (FGLU), EC 3.5.3.8
   N-Formimidoyl-L-glutamate + H2O + H+ -> Formamide + L-glutamate  (cytosol)
   Genes: BF02_RS02100
   MetaNetX MNXR33152

9. histidinol-phosphatase (HISTP), EC 3.1.3.15
   H2O + L-Histidinol phosphate -> L-Histidinol + phosphate  (cytosol)
   Genes: 868137.3.2353_11_8.peg
   MetaNetX MNXR2969

10. histidinol dehydrogenase (HISTD), EC 1.1.1.23
   H2O + L-Histidinol + 2 NAD+ -> 3 H+ + L-histidine + 2 NADH  (cytosol)
   Genes: 868137.3.2351_15.peg
   MetaNetX MNXR2968

11. Histidine Decarboxylase (HISDC), EC 4.1.1.22, 4.1.1.28
   H+ + L-histidine -> CO2 + Histamine  (cytosol)
   Genes: WP_001005586.1 or BF02_RS02390
   Rhea 20843; KEGG R01167; MetaNetX MNXR100581

12. L-histidinol:NAD+ oxidoreductase (HISTDOX)
   L-Histidinol + NAD+ <-> H+ + L-Histidinal + NADH  (cytosol)
   Genes: (BF02_RS13020 or WP_001339747.1) or (WP_001339747.1 or BF02_RS13020)
   MetaNetX MNXR58251

13. L-histidinal:NAD+ oxidoreductase (HISTLOX)
   H2O + L-Histidinal + NAD+ -> 2 H+ + L-histidine + NADH  (cytosol)
   Genes: (BF02_RS13020 or WP_001339747.1) or (WP_001339747.1 or BF02_RS13020)
   MetaNetX MNXR59227

14. Imidazole Acetaldeyde Dehydrogenase (IMACTD), EC 1.2.1.3
   H2O + imidazole-4-acetaldehyde + NAD+ -> 2 H+ + imidazol-4-ylacetate + NADH  (cytosol)
   Genes: WP_000153502.1 or WP_000115968.1 or WP_000183974.1 or WP_001065564.1 or WP_001075697.1
   Rhea 31062; KEGG R04065; MetaNetX MNXR95745

15. iad[c] amidohydrolase (INHINDH), EC 3.5.1.4
   H2O + Indole-3-acetamide -> indole-3-acetate + Ammonium  (cytosol)
   Genes: BF02_RS21710
   MetaNetX MNXR81679

16. N-Formyl-L-aspartate amidohydrolase (NFASPAH)
   H2O + N-Formyl-L-aspartate <-> L-aspartate + Formate  (cytosol)
   Genes: BF02_RS14325